One subsystem of Methylocystis_parvus (xinlia/BuildGEM), a genome-scale metabolic model of Methylocystis parvus: 6 reactions and 3 genes.
The model file names no subsystems; reactions are grouped by the subsystem or pathway that their identifiers have in BiGG, VMH, KEGG or MetaCyc, so a group may be only a fragment of its pathway.

1. 6-Amino-2-oxohexanoate cyclation
   2-Oxo-6-aminocaproate -> H2O + H+ + delta1-Piperideine-2-carboxylate  (cytosol_0)

2. S-Adenosyl-L-methionine:cytochrome-c-L-lysine N6-methyltransferase, EC 2.1.1.43, 2.1.1.59, 2.1.1.60
   S-Adenosyl-L-methionine + Protein N6-methyl-L-lysine <-> S-Adenosyl-homocysteine + H+ + Protein N6,N6-dimethyl-L-lysine  (cytosol_0)

3. N2 D 1 carboxylethyl L lysine NADP plus oxidoreductase L lysine forming, EC 1.5.1.16
   H2O + NADP + Lysopine <-> NADPH + Pyruvate + L-Lysine + H+  (cytosol_0)
   Genes: 6666666.378008.peg.3460

4. lysine racemase, EC 5.1.1.5, 5.1.1.9
   L-Lysine <-> D-Lysine  (cytosol_0)
   Genes: 6666666.378008.peg.4118

5. L-Lysine 2,3-aminomutase, EC 5.4.3.2
   L-Lysine <-> L-beta-Lysine  (cytosol_0)
   Genes: 6666666.378008.peg.1764

6. Butanoyl-CoA:acetoacetate CoA-transferase, EC 2.8.3.9
   Butyryl-CoA + Acetoacetate <-> Butyrate + Acetoacetyl-CoA  (cytosol_0)

Genes: 6666666.378008.peg.4118, 6666666.378008.peg.3460, 6666666.378008.peg.1764

Subsystem: Lysine degradation